Cardiolipin Biosynthesis CL(18:1(9Z)/18:4(6Z,9Z,12Z,15Z)/18:2(9Z,12Z)/18:4(6Z,9Z,12Z,15Z)) (SMP0215021)

Organism: Homo sapiens
Category: Metabolite Pathway / Metabolic

Reactions among these elements:
1. Dihydroxyacetone phosphate + NADH => Glycerol 3-phosphate + NAD; catalysed by Glycerol-3-phosphate dehydrogenase [NAD(+)], cytoplasmic (GPD1)
2. Oleoyl-CoA + Glycerol 3-phosphate => Coenzyme A + LysoPA(18:1(9Z)/0:0); catalysed by Glycerol-3-phosphate acyltransferase (GPAM), glycerol-3-phosphate acyltransferase
3. LysoPA(18:1(9Z)/0:0) + Stearidonoyl-CoA => Coenzyme A + PA(18:1(9Z)/18:4(6Z,9Z,12Z,15Z)); catalysed by 1-Acyl-sn-glycerol-3-phosphate acyltransferase epsilon

Proteins:
Glycerol-3-phosphate dehydrogenase [NAD(+)], cytoplasmic (GPD1, P21695); 1-Acyl-sn-glycerol-3-phosphate acyltransferase epsilon (AGPAT5, Q9NUQ2); Phosphatidate cytidylyltransferase 2 (CDS2, O95674); CDP-diacylglycerol--glycerol-3-phosphate 3-phosphatidyltransferase, mitochondrial (PGS1, Q32NB8); Phosphatidylglycerophosphatase and protein-tyrosine phosphatase 1 (PTPMT1, Q8WUK0); Cardiolipin synthase (CRLS1, Q9UJA2); Glycerol-3-phosphate acyltransferase

Genes in the diagram:
GPAM

Metabolites:
Coenzyme A; Cytidine monophosphate; Cytidine triphosphate; Dihydroxyacetone phosphate; Glycerol 3-phosphate; Hydrogen Ion; LysoPA(18:1(9Z)/0:0); NAD; NADH; Oleoyl-CoA; PA(18:1(9Z)/18:4(6Z,9Z,12Z,15Z)); PG(16:0/16:0); Phosphate; Pyrophosphate; Stearidonoyl-CoA; Water

Description:
Cardiolipin (CL) is an important component of the inner mitochondrial membrane where it constitutes about 20% of the total lipid composition. It is essential for the optimal function of numerous enzymes that are involved in mitochondrial energy metabolism (Wikipedia). Cardiolipin biosynthesis occurs mainly in the mitochondria, but there also exists an alternative synthesis route for CDP-diacylglycerol that takes place in the endoplasmic reticulum. This second route may supplement this pathway. All membrane-localized enzymes are coloured dark green in the image. First, dihydroxyacetone phosphate (or glycerone phosphate) from glycolysis is used by the cytosolic enzyme glycerol-3-phosphate dehydrogenase [NAD(+)] to synthesize sn-glycerol 3-phosphate. Second, the mitochondrial outer membrane enzyme glycerol-3-phosphate acyltransferase esterifies an acyl-group to the sn-1 position of sn-glycerol 3-phosphate to form 1-acyl-sn-glycerol 3-phosphate (lysophosphatidic acid or LPA). Third, the enzyme 1-acyl-sn-glycerol-3-phosphate acyltransferase converts LPA into phosphatidic acid (PA or 1,2-diacyl-sn-glycerol 3-phosphate) by esterifying an acyl-group to the sn-2 position of the glycerol backbone. PA is then transferred to the inner mitochondrial membrane to continue cardiolipin synthesis. Fourth, magnesium-dependent phosphatidate cytidylyltransferase catalyzes the conversion of PA into CDP-diacylglycerol. Fifth, CDP-diacylglycerol--glycerol-3-phosphate 3-phosphatidyltransferase synthesizes phosphatidylglycerophosphate (PGP). Sixth, phosphatidylglycerophosphatase and protein-tyrosine phosphatase dephosphorylates PGP to form phosphatidylglycerol (PG). Last, cardiolipin synthase catalyzes the synthesis of cardiolipin by transferring a phosphatidyl group from a second CDP-diacylglycerol to PG. It requires a divalent metal cation cofactor.

References:
PMID 16678169, PMID 21173190, PMID 22409430, PMID 16460752, PMID 24549054, PMID 7772607, PMID 14702039, PMID 17974005